A KEGG organism pathway
Organism: Methylorubrum extorquens PA1 (Prokaryotes > Bacteria > Alphaproteobacteria > Methylorubrum)
The steps and any description are KEGG's general ones. This genome's genes are matched to them by orthology.

[Genes]
- Mext_4696: type I secretion outer membrane protein, TolC family [K12340]
- Mext_0031: general secretion pathway protein D [K02453]
- Mext_4228: protein-export membrane protein SecD [K12257]
- Mext_4227: protein-export membrane protein SecF [K03074]
- Mext_3996: preprotein translocase, SecE subunit [K03073]
- Mext_4662: preprotein translocase, SecG subunit [K03075]
- Mext_2181: preprotein translocase, SecY subunit [K03076]
- Mext_4229: preprotein translocase, YajC subunit [K03210]
- Mext_2351: 60 kDa inner membrane insertion protein [K03217]
- Mext_2398: SecA DEAD domain protein [K03070; EC 7.4.2.8]
- Mext_1478: preprotein translocase, SecA subunit [K03070; EC 7.4.2.8]
- Mext_2723: signal recognition particle-docking protein FtsY [K03110]
- Mext_1559: protein-export protein SecB [K03071]
- Mext_0651: signal recognition particle protein [K03106; EC 3.6.5.4]
- Mext_3399: twin-arginine translocation protein, TatA/E family subunit [K03116]
- Mext_3400: twin-arginine translocation protein, TatB subunit [K03117]
- Mext_3401: Sec-independent protein translocase, TatC subunit [K03118]

The pathway described above: Bacterial secretion system - Methylorubrum extorquens PA1
KEGG pathway mex03070
Class: Environmental Information Processing > Membrane transport
